One subsystem of Lactobacillus pantheris DSM 15945 = JCM 12539 = NBRC 106106 (Tjmoutinho/Lactobacillus), a genome-scale metabolic model of Lacticaseibacillus pantheris DSM 15945 = JCM 12539 = NBRC 106106: 19 reactions and 6 genes.
The model file names no subsystems; reactions are grouped by the subsystem or pathway that their identifiers have in BiGG, VMH, KEGG or MetaCyc, so a group may be only a fragment of its pathway.

reaction | equation | compartment | EC | gene rule | PMID
Dodecanoyl-[acyl-carrier protein]:malonyl-CoA C-acyltransferase(decarboxylating, oxoacyl- and enoyl-reducing) | NADH + 2 H+ + (2E)-Dodecenoyl-[acp] -> NAD + Dodecanoyl-ACP | cytosol | 1.3.1.9, 2.3.1.86 | 1423783_._5_._peg_._480 | -
dodecanoyl-[acyl-carrier-protein]:malonyl-[acyl-carrier-protein] C-acyltransferase (decarboxylating) | Dodecanoyl-ACP + Malonyl-acyl-carrierprotein- -> CO2 + 3-oxotetradecanoyl-acp + ACP | cytosol | 2.3.1.179, 2.3.1.180, 2.3.1.41 | 1423783_._5_._peg_._486 and 1423783_._5_._peg_._490 | -
[Acyl-carrier-protein] acetyltransferase | CoA + H+ + hexadecanoyl-acp <-> Palmitoyl-CoA + ACP | cytosol | - | 1423783_._5_._peg_._488 | -
Malonyl-CoA:[acyl-carrier-protein] S-malonyltransferase | H+ + Malonyl-CoA + ACP <-> CoA + Malonyl-acyl-carrierprotein- | cytosol | 2.3.1.39, 2.3.1.85, 2.3.1.86 | 1423783_._5_._peg_._488 | -
butyryl-[acyl-carrier protein]:malonyl-[acyl-carrier-protein] C-acyltransferase (decarboxylating) | Butyryl-ACP + Malonyl-acyl-carrierprotein- -> CO2 + 3-Oxohexanoyl-[acp] + ACP | cytosol | 2.3.1.179, 2.3.1.180, 2.3.1.41 | 1423783_._5_._peg_._486 and 1423783_._5_._peg_._490 | -
acetyl-CoA:[acyl-carrier-protein] S-acetyltransferase | Acetyl-CoA + ACP <-> CoA + Acetyl-ACP | cytosol | 2.3.1.179, 2.3.1.180, 2.3.1.38 | 1423783_._5_._peg_._486 and 1423783_._5_._peg_._490 | -
Acyl-[acyl-carrier-protein]:malonyl-[acyl-carrier-protein] C-acyltransferase (decarboxylating) | Malonyl-acyl-carrierprotein- + Acetyl-ACP -> CO2 + Acetoacetyl-ACP + ACP | cytosol | 2.3.1.179, 2.3.1.180, 2.3.1.41 | 1423783_._5_._peg_._486 and 1423783_._5_._peg_._490 | -
hexanoyl-[acyl-carrier protein]:malonyl-[acyl-carrier-protein] C-acyltransferase (decarboxylating) | H+ + Hexanoyl-ACP + Malonyl-acyl-carrierprotein- -> CO2 + 3-oxooctanoyl-acp + ACP | cytosol | 2.3.1.179, 2.3.1.180, 2.3.1.41 | 1423783_._5_._peg_._486 and 1423783_._5_._peg_._490 | -
Decanoyl-[acyl-carrier protein]:malonyl-[acyl-carrier-protein] C-acyltransferase (decarboxylating) | Decanoyl-ACP + Malonyl-acyl-carrierprotein- -> CO2 + 3-oxododecanoyl-acp + ACP | cytosol | 2.3.1.179, 2.3.1.180, 2.3.1.41 | 1423783_._5_._peg_._486 and 1423783_._5_._peg_._490 | -
Tetradecanoyl-[acyl-carrier protein]:malonyl-[acyl-carrier-protein] C-acyltransferase (decarboxylating) | Myristoyl-ACP + Malonyl-acyl-carrierprotein- -> CO2 + 3-oxohexadecanoyl-acp + ACP | cytosol | 2.3.1.179, 2.3.1.180, 2.3.1.41 | 1423783_._5_._peg_._486 and 1423783_._5_._peg_._490 | -
Octanoyl-[acyl-carrier protein]:malonyl-[acyl-carrier-protein] C-acyltransferase (decarboxylating) | Octanoyl-ACP + Malonyl-acyl-carrierprotein- -> CO2 + 3-oxodecanoyl-acp + ACP | cytosol | 2.3.1.179, 2.3.1.180, 2.3.1.41 | 1423783_._5_._peg_._486 and 1423783_._5_._peg_._490 | -
Decanoyl-[acyl-carrier protein]:malonyl-CoA C-acyltransferase(decarboxylating, oxoacyl- and enoyl-reducing) | NADH + 2 H+ + (2E)-Decenoyl-[acp] -> NAD + Decanoyl-ACP | cytosol | 1.3.1.9, 2.3.1.86 | 1423783_._5_._peg_._480 | -
Butyryl-[acyl-carrier protein]:malonyl-CoA C-acyltransferase(decarboxylating, oxoacyl- and enoyl-reducing) | NADH + 2 H+ + But-2-enoyl-[acyl-carrier protein] -> NAD + Butyryl-ACP | cytosol | 1.3.1.9, 2.3.1.86 | 1423783_._5_._peg_._480 | -
rxn07579 | NADH + H+ + (2E)-Octadecenoyl-[acp] <-> NAD + Stearoyl-[acyl-carrier protein] | cytosol | 1.3.1.-, 1.3.1.9 | 1423783_._5_._peg_._480 | -
Octanoyl-[acyl-carrier protein]:malonyl-CoA C-acyltransferase(decarboxylating, oxoacyl- and enoyl-reducing) | NADH + H+ + (2E)-Octenoyl-[acp] -> NAD + Octanoyl-ACP | cytosol | 1.3.1.9, 2.3.1.86 | 1423783_._5_._peg_._480 | -
Palmitate:CoA ligase (AMP-forming) | ATP + CoA + Palmitate -> PPi + AMP + H+ + Palmitoyl-CoA | cytosol | 6.2.1.3 | 1423783_._5_._peg_._1063 or 1423783_._5_._peg_._1701 | -
Hexadecanoyl-[acyl-carrier protein]:malonyl-CoA C-acyltransferase(decarboxylating, oxoacyl- and enoyl-reducing) | NADH + H+ + (2E)-Hexadecenoyl-[acp] -> NAD + hexadecanoyl-acp | cytosol | 1.3.1.9, 2.3.1.86 | 1423783_._5_._peg_._480 | -
Tetradecanoyl-[acyl-carrier protein]:malonyl-CoA C-acyltransferase(decarboxylating, oxoacyl- and enoyl-reducing) | NADH + 2 H+ + (2E)-Tetradecenoyl-[acp] -> NAD + Myristoyl-ACP | cytosol | 1.3.1.9, 2.3.1.86 | 1423783_._5_._peg_._480 | -
Hexanoyl-[acyl-carrier protein]:malonyl-CoA C-acyltransferase(decarboxylating, oxoacyl- and enoyl-reducing) | NADH + H+ + (2E)-Hexenoyl-[acp] -> NAD + Hexanoyl-ACP | cytosol | 1.3.1.9, 2.3.1.86 | 1423783_._5_._peg_._480 | -

Subsystem: Fatty acid biosynthesis